A KEGG organism pathway
Organism: Serratia sp. AS13 (Prokaryotes > Bacteria > Enterobacteria > Serratia)
Projected from a reference pathway through KEGG orthologs, so not all of it need apply to this organism.

Reactions:
- L-Tyrosine => L-Tyrosyl-tRNA(Tyr). ATP + L-Tyrosine + tRNA(Tyr) <=> AMP + Diphosphate + L-Tyrosyl-tRNA(Tyr) (R02918, EC 6.1.1.1). Catalysed by tyrosyl-tRNA synthetase: SerAS13_2161.
- L-Alanine => L-Alanyl-tRNA. ATP + L-Alanine + tRNA(Ala) <=> AMP + Diphosphate + L-Alanyl-tRNA (R03038, EC 6.1.1.7). Catalysed by alanyl-tRNA synthetase: SerAS13_0767, SerAS13_3286.
- L-Arginine => L-Arginyl-tRNA(Arg). ATP + L-Arginine + tRNA(Arg) <=> AMP + Diphosphate + L-Arginyl-tRNA(Arg) (R03646, EC 6.1.1.19). Catalysed by arginyl-tRNA synthetase: SerAS13_2888.
- L-Asparagine => L-Asparaginyl-tRNA(Asn). ATP + L-Asparagine + tRNA(Asn) <=> AMP + Diphosphate + L-Asparaginyl-tRNA(Asn) (R03648, EC 6.1.1.22). Catalysed by asparaginyl-tRNA synthetase: SerAS13_1703.
- L-Asparaginyl-tRNA(Asn) => L-Aspartyl-tRNA(Asn). L-Asparaginyl-tRNA(Asn) + L-Glutamate + Orthophosphate + ADP <=> L-Aspartyl-tRNA(Asn) + L-Glutamine + ATP + H2O (R04212, EC 6.3.5.6). Catalysed by aspartyl-tRNA(Asn)/glutamyl-tRNA(Gln) amidotransferase subunit A: SerAS13_4113.
- L-Cysteine => L-Cysteinyl-tRNA(Cys). ATP + L-Cysteine + tRNA(Cys) <=> AMP + Diphosphate + L-Cysteinyl-tRNA(Cys) (R03650, EC 6.1.1.16). Catalysed by cysteinyl-tRNA synthetase: SerAS13_1095.
- L-Glutamine => Glutaminyl-tRNA. ATP + L-Glutamine + tRNA(Gln) <=> AMP + Diphosphate + Glutaminyl-tRNA (R03652, EC 6.1.1.18). Catalysed by glutaminyl-tRNA synthetase: SerAS13_1201.
- Glutaminyl-tRNA => L-Glutamyl-tRNA(Gln). Glutaminyl-tRNA + L-Glutamate + Orthophosphate + ADP <=> L-Glutamyl-tRNA(Gln) + L-Glutamine + ATP + H2O (R03905, EC 6.3.5.7). Catalysed by aspartyl-tRNA(Asn)/glutamyl-tRNA(Gln) amidotransferase subunit A: SerAS13_4113.
- Glycine => Glycyl-tRNA(Gly). ATP + Glycine + tRNA(Gly) <=> AMP + Diphosphate + Glycyl-tRNA(Gly) (R03654, EC 6.1.1.14). Catalysed by glycyl-tRNA synthetase alpha chain: SerAS13_0027; glycyl-tRNA synthetase beta chain: SerAS13_0028.
- L-Histidine => L-Histidyl-tRNA(His). ATP + L-Histidine + tRNA(His) <=> AMP + Diphosphate + L-Histidyl-tRNA(His) (R03655, EC 6.1.1.21). Catalysed by histidyl-tRNA synthetase: SerAS13_3813.
- L-Isoleucine => L-Isoleucyl-tRNA(Ile). ATP + L-Isoleucine + tRNA(Ile) <=> AMP + Diphosphate + L-Isoleucyl-tRNA(Ile) (R03656, EC 6.1.1.5). Catalysed by isoleucyl-tRNA synthetase: SerAS13_0638.
- L-Leucine => L-Leucyl-tRNA. ATP + L-Leucine + tRNA(Leu) <=> AMP + Diphosphate + L-Leucyl-tRNA (R03657, EC 6.1.1.4). Catalysed by leucyl-tRNA synthetase: SerAS13_1179.
- L-Lysine => L-Lysyl-tRNA. ATP + L-Lysine + tRNA(Lys) <=> AMP + Diphosphate + L-Lysyl-tRNA (R03658, EC 6.1.1.6). Catalysed by lysyl-tRNA synthetase, class II: SerAS13_4097.
- L-Methionine => L-Methionyl-tRNA. ATP + L-Methionine + tRNA(Met) <=> AMP + Diphosphate + L-Methionyl-tRNA (R03659, EC 6.1.1.10). Catalysed by methionyl-tRNA synthetase: SerAS13_1543.
- L-Methionyl-tRNA + 10-Formyltetrahydrofolate <=> Tetrahydrofolate + N-Formylmethionyl-tRNA (R03940, EC 2.1.2.9). Catalysed by methionyl-tRNA formyltransferase: SerAS13_4610.
- L-Phenylalanine => L-Phenylalanyl-tRNA(Phe). ATP + L-Phenylalanine + tRNA(Phe) <=> AMP + Diphosphate + L-Phenylalanyl-tRNA(Phe) (R03660, EC 6.1.1.20). Catalysed by phenylalanyl-tRNA synthetase alpha chain: SerAS13_2089; phenylalanyl-tRNA synthetase beta chain: SerAS13_2090.
- L-Proline => L-Prolyl-tRNA(Pro). ATP + L-Proline + tRNA(Pro) <=> AMP + Diphosphate + L-Prolyl-tRNA(Pro) (R03661, EC 6.1.1.15). Catalysed by prolyl-tRNA synthetase: SerAS13_3953.
- L-Serine => L-Seryl-tRNA(Ser). ATP + L-Serine + tRNA(Ser) <=> AMP + Diphosphate + L-Seryl-tRNA(Ser) (R03662, EC 6.1.1.11). Catalysed by seryl-tRNA synthetase: SerAS13_1668.
- L-Threonine => L-Threonyl-tRNA(Thr). ATP + L-Threonine + tRNA(Thr) <=> AMP + Diphosphate + L-Threonyl-tRNA(Thr) (R03663, EC 6.1.1.3). Catalysed by threonyl-tRNA synthetase: SerAS13_2085.
- L-Tryptophan => L-Tryptophanyl-tRNA(Trp). ATP + L-Tryptophan + tRNA(Trp) <=> AMP + Diphosphate + L-Tryptophanyl-tRNA(Trp) (R03664, EC 6.1.1.2). Catalysed by tryptophanyl-tRNA synthetase: SerAS13_4692.
- L-Valine => L-Valyl-tRNA(Val). ATP + L-Valine + tRNA(Val) <=> AMP + Diphosphate + L-Valyl-tRNA(Val) (R03665, EC 6.1.1.9). Catalysed by valyl-tRNA synthetase: SerAS13_0494.
- L-Aspartate => L-Aspartyl-tRNA(Asp). tRNA(Asp) + L-Aspartate + ATP <=> L-Aspartyl-tRNA(Asp) + Diphosphate + AMP (R05577, EC 6.1.1.12). Catalysed by aspartyl-tRNA synthetase: SerAS13_2876.
- L-Glutamate => L-Glutamyl-tRNA(Glu). tRNA(Glu) + L-Glutamate + ATP <=> L-Glutamyl-tRNA(Glu) + Diphosphate + AMP (R05578, EC 6.1.1.17). Catalysed by glutamyl-tRNA synthetase: SerAS13_3612.
- L-Serine => L-Seryl-tRNA(Sec). ATP + L-Serine + tRNA(Sec) <=> AMP + Diphosphate + L-Seryl-tRNA(Sec) (R08218, EC 6.1.1.11). Catalysed by seryl-tRNA synthetase: SerAS13_1668.
- L-Seryl-tRNA(Sec) => L-Selenocysteinyl-tRNA(Sec). L-Seryl-tRNA(Sec) + Selenophosphoric acid <=> L-Selenocysteinyl-tRNA(Sec) + Orthophosphate (R08219, EC 2.9.1.1). Catalysed by L-seryl-tRNA(Ser) seleniumtransferase: SerAS13_0048, SerAS13_4481.

Other genes on the map:
- SerAS13_R0009: tRNA-Ala [K14218]
- SerAS13_R0018: tRNA-Ala [K14218]
- SerAS13_R0077: tRNA-Ala [K14218]
- SerAS13_R0078: tRNA-Ala [K14218]
- SerAS13_R0086: tRNA-Ala [K14218]
- SerAS13_R0107: tRNA-Ala [K14218]
- SerAS13_R0003: tRNA-Arg [K14219]
- SerAS13_R0033: tRNA-Arg [K14219]
- SerAS13_R0034: tRNA-Arg [K14219]
- SerAS13_R0035: tRNA-Arg [K14219]
- SerAS13_R0043: tRNA-Arg [K14219]
- SerAS13_R0076: tRNA-Arg [K14219]
- SerAS13_R0069: tRNA-Asn [K14220]
- SerAS13_R0070: tRNA-Asn [K14220]
- SerAS13_R0071: tRNA-Asn [K14220]
- SerAS13_R0072: tRNA-Asn [K14220]
- SerAS13_R0040: tRNA-Asp [K14221]
- SerAS13_R0041: tRNA-Asp [K14221]
- SerAS13_R0104: tRNA-Asp [K14221]
- SerAS13_R0058: tRNA-Cys [K14222]
- SerAS13_R0044: tRNA-Gln [K14223]
- SerAS13_R0046: tRNA-Gln [K14223]
- SerAS13_R0047: tRNA-Gln [K14223]
- SerAS13_R0037: tRNA-Glu [K14224]
- SerAS13_R0101: tRNA-Glu [K14224]
- SerAS13_R0112: tRNA-Glu [K14224]
- SerAS13_R0014: tRNA-Gly [K14225]
- SerAS13_R0023: tRNA-Gly [K14225]
- SerAS13_R0024: tRNA-Gly [K14225]
- SerAS13_R0025: tRNA-Gly [K14225]
- SerAS13_R0057: tRNA-Gly [K14225]
- SerAS13_R0092: tRNA-Gly [K14225]
- SerAS13_R0004: tRNA-His [K14226]
- SerAS13_R0008: tRNA-Ile [K14227]
- SerAS13_R0017: tRNA-Ile [K14227]
- SerAS13_R0087: tRNA-Ile [K14227]
- SerAS13_R0108: tRNA-Ile [K14227]
- SerAS13_R0005: tRNA-Leu [K14228]
- SerAS13_R0026: tRNA-Leu [K14228]
- SerAS13_R0028: tRNA-Leu [K14228]
- SerAS13_R0029: tRNA-Leu [K14228]
- SerAS13_R0030: tRNA-Leu [K14228]
- SerAS13_R0031: tRNA-Leu [K14228]
- SerAS13_R0048: tRNA-Leu [K14228]
- SerAS13_R0059: tRNA-Leu [K14228]
- SerAS13_R0050: tRNA-Lys [K14229]
- SerAS13_R0052: tRNA-Lys [K14229]
- SerAS13_R0053: tRNA-Lys [K14229]
- SerAS13_R0054: tRNA-Lys [K14229]
- SerAS13_R0056: tRNA-Lys [K14229]
- SerAS13_R0060: pseudogene [K14229]
- SerAS13_R0082: tRNA-Lys [K14229]
- SerAS13_R0027: tRNA-Met [K14230]
- SerAS13_R0045: tRNA-Met [K14230]
- SerAS13_R0049: tRNA-Met [K14230]
- SerAS13_R0089: tRNA-Met [K14230]
- SerAS13_R0090: tRNA-Met [K14230]
- SerAS13_R0091: tRNA-Met [K14230]
- SerAS13_R0095: tRNA-Met [K14230]
- SerAS13_R0021: tRNA-Phe [K14231]
- SerAS13_R0022: tRNA-Phe [K14231]
- SerAS13_R0094: tRNA-Phe [K14231]
- SerAS13_R0002: tRNA-Pro [K14232]
- SerAS13_R0006: tRNA-Pro [K14232]
- SerAS13_R0073: tRNA-Pro [K14232]
- SerAS13_R0032: tRNA-Ser [K14233]
- SerAS13_R0055: tRNA-Ser [K14233]
- SerAS13_R0061: tRNA-Ser [K14233]
- SerAS13_R0062: tRNA-Ser [K14233]
- SerAS13_R0068: tRNA-Ser [K14233]
- SerAS13_R0075: tRNA-Ser [K14233]
- SerAS13_R0012: tRNA-Thr [K14234]
- SerAS13_R0015: tRNA-Thr [K14234]
- SerAS13_R0074: tRNA-Thr [K14234]
- SerAS13_R0098: tRNA-Thr [K14234]
- SerAS13_R0103: tRNA-Trp [K14235]
- SerAS13_R0013: tRNA-Tyr [K14236]
- SerAS13_R0066: tRNA-Tyr [K14236]
- SerAS13_R0067: tRNA-Tyr [K14236]
- SerAS13_R0051: tRNA-Val [K14237]
- SerAS13_R0064: tRNA-Val [K14237]
- SerAS13_R0065: tRNA-Val [K14237]
- SerAS13_R0079: tRNA-Val [K14237]
- SerAS13_R0080: tRNA-Val [K14237]
- SerAS13_R0081: tRNA-Val [K14237]
- SerAS13_R0001: tRNA-Sec [K14238]

Compounds on the reference map, across all species:
L-Glutamate; Glycine; L-Alanine; L-Lysine; L-Aspartate; L-Arginine; L-Glutamine; L-Serine; L-Methionine; L-Tryptophan; L-Phenylalanine; L-Tyrosine; L-Cysteine; Tetrahydrofolate; L-Leucine; L-Histidine; L-Proline; L-Asparagine; L-Valine; L-Threonine; 10-Formyltetrahydrofolate; L-Isoleucine; L-Alanyl-tRNA; O-Phospho-L-serine; L-Lysyl-tRNA; L-Leucyl-tRNA; L-Arginyl-tRNA(Arg); Glutaminyl-tRNA; Glycyl-tRNA(Gly); L-Methionyl-tRNA; L-Seryl-tRNA(Ser); L-Valyl-tRNA(Val); L-Prolyl-tRNA(Pro); L-Tyrosyl-tRNA(Tyr); L-Aspartyl-tRNA(Asp); L-Glutamyl-tRNA(Glu); L-Histidyl-tRNA(His); L-Threonyl-tRNA(Thr); L-Cysteinyl-tRNA(Cys); L-Isoleucyl-tRNA(Ile); N-Formylmethionyl-tRNA; L-Asparaginyl-tRNA(Asn); L-Phenylalanyl-tRNA(Phe); L-Tryptophanyl-tRNA(Trp); L-Glutamyl-tRNA(Gln); L-Aspartyl-tRNA(Asn); L-Seryl-tRNA(Sec); L-Selenocysteinyl-tRNA(Sec); L-Pyrrolysine; O-Phosphoseryl-tRNA(Sec); O-Phosphoseryl-tRNA(Cys); L-Pyrrolysyl-tRNA(Pyl)

Name of this pathway: Aminoacyl-tRNA biosynthesis - Serratia sp. AS13
KEGG pathway sra00970
Class: Genetic Information Processing > Translation

Related pathways:
- Alanine, aspartate and glutamate metabolism; Glycine, serine and threonine metabolism; Cysteine and methionine metabolism; Valine, leucine and isoleucine biosynthesis; Lysine biosynthesis; Arginine and proline metabolism; Histidine metabolism; Tryptophan metabolism; Phenylalanine, tyrosine and tryptophan biosynthesis
